Glycine and Serine Metabolism in Pyramidobacter piscolens W5455
Subsystem of Pyramidobacter piscolens W5455 (cgj-tang/MAMBO_MCMC_run), a genome-scale metabolic model of Pyramidobacter piscolens W5455. It holds 3 reactions and 3 genes.
The model file names no subsystems; reactions are grouped by the subsystem or pathway that their identifiers have in BiGG, VMH, KEGG or MetaCyc, so a group may be only a fragment of its pathway.

reaction | equation | compartment | EC | gene rule | PMID
glycine C-acetyltransferase | Acetyl-CoA + Glycine ⇌ L-2-amino-3-oxobutanoic acid + Coenzyme A | cytosol | 2.3.1.29 | 352165.3.peg.246 | -
glycerate kinase | ATP + D-glycerate → D-Glycerate 2-phosphate + ADP + proton | cytosol | 2.7.1.31 | g.1034.peg.276 | -
L-threonine dehydrogenase | Nicotinamide adenine dinucleotide + L-threonine → L-2-amino-3-oxobutanoic acid + proton + Nicotinamide adenine dinucleotide - reduced | cytosol | 1.1.1.103 | 352165.3.peg.247 | -

Genes: 352165.3.peg.246, g.1034.peg.276, 352165.3.peg.247